Transport, ABC system in an organism or community that the file does not name
Subsystem of SRR9220300.asm1 (Gibbons-Lab/2021_microbiome_course_data), a genome-scale metabolic model of an organism or community that the file does not name. It holds 5 reactions and 9 genes.
The model file names no subsystems; reactions are grouped by the subsystem or pathway that their identifiers have in BiGG, VMH, KEGG or MetaCyc, so a group may be only a fragment of its pathway.

- 4-Aminobutanoate [periplasm] + ATP [cytosol] + H2O [cytosol] -> 4-Aminobutanoate [cytosol] + ADP [cytosol] + H+ [cytosol] + Phosphate [cytosol]. GABA transport via ABC system  periplasm, encoded by k141_72_87.
- L-alanine-L-glutamate [periplasm] + ATP [cytosol] + H2O [cytosol] -> L-alanine-L-glutamate [cytosol] + ADP [cytosol] + H+ [cytosol] + Phosphate [cytosol]. L Alaninylglutamate  LalaLglu  transport via ABC system  periplasm, encoded by (k141_54_65 and k141_73_164 and k141_9_72) or (k141_54_65 and k141_73_164 and k141_73_168 and k141_9_72).
- ATP [cytosol] + H2O [cytosol] + Phenylacetaldehyde [periplasm] -> ADP [cytosol] + H+ [cytosol] + Phenylacetaldehyde [cytosol] + Phosphate [cytosol]. Phenylacetaldehyde transport via ABC system  periplasm, encoded by k141_39_9.
- ATP [cytosol] + H2O [cytosol] + Phenethylamine [periplasm] -> ADP [cytosol] + H+ [cytosol] + Phenethylamine [cytosol] + Phosphate [cytosol]. Phenyl ethylamine transport via ABC system  periplasm, encoded by k141_39_9.
- ATP [cytosol] + H2O [cytosol] + Urea [periplasm] -> ADP [cytosol] + H+ [cytosol] + Phosphate [cytosol] + Urea [cytosol]. Urea transport via ABC system (periplasm), encoded by k141_80_43 and k141_80_45 and k141_80_46.

Genes: k141_72_87, k141_54_65, k141_73_164, k141_9_72, k141_73_168, k141_39_9, k141_80_43, k141_80_45, k141_80_46